AGORA2 Escherichia coli O104 H4 str Ec11 9941: Pyrimidine catabolism
Organism: Escherichia coli O104 H4 str Ec11 9941
16 reactions and 19 genes.

1. ATP:2-deoxy-5-hydroxymethylcytidine-5-diphosphate phosphotransferase
   2-Deoxy-5-hydroxymethylcytidine-5-diphosphate + ATP <-> 2-Deoxy-5-hydroxymethylcytidine-5-triphosphate + ADP  (cytosol)
   Genes: WP_000963837.1

2. Cytosine Deaminase, EC 3.5.4.1
   cytosine + H2O + H+ -> Ammonium + uracil  (cytosol)
   Genes: AK817_RS16905 or WP_001295686.1

3. Pyrimidine-Nucleoside Phosphorylase (Uracil), EC 2.4.2.2, 2.4.2.3
   phosphate + Uridine <-> alpha-D-Ribose 1-phosphate + uracil  (cytosol)
   Genes: AK817_RS11380 or WP_000045177.1

4. dCTP aminohydrolase (dUMP-forming)
   dCTP + 2 H2O -> dUMP + Ammonium + Diphosphate  (cytosol)
   Genes: AK817_RS01865 or WP_000553555.1

5. 5-Nucleotidase (dUMP), EC 3.1.3.5, 3.1.3.89
   dUMP + H2O -> Deoxyuridine + phosphate  (cytosol)
   Genes: AK817_RS17620 or AK817_RS04930

6. Dihydropyrimidinase (5, 6-Dihydrouracil), EC 3.5.2.2
   5,6-dihydrouracil + H2O -> N-carbamoyl-beta-alaninate + H+  (cytosol)
   Genes: AK817_RS13340 or AK817_RS27465

7. Dihydropyrimidinase (Dihydrothymine), EC 3.5.2.2
   5,6-dihydrothymine + H2O -> 3-Ureidoisobutyrate + H+  (cytosol)
   Genes: AK817_RS13340 or AK817_RS27465

8. DUTP Diphosphatase, EC 3.6.1.-, 3.6.1.23, 3.6.1.9
   dUTP + H2O -> dUMP + H+ + Diphosphate  (cytosol)
   Genes: (AK817_RS10220 or WP_000976070.1) or (AK817_RS07095 or WP_000892317.1 or WP_001305111.1)

9. 5-Methylcytosine aminohydrolase, EC 3.5.4.1
   5-Methylcytosine + H2O + H+ -> Ammonium + Thymine  (cytosol)
   Genes: AK817_RS16905 or WP_001295686.1

10. Thymidine Phosphorylase, EC 2.4.2.2, 2.4.2.4
   phosphate + Thymidine <-> 2-Deoxy-D-ribose 1-phosphate + Thymine  (cytosol)
   Genes: AK817_RS14950 or WP_000477808.1

11. 5-Nucleotidase (UMP), EC 3.1.3.5
   H2O + UMP -> phosphate + Uridine  (cytosol)
   Genes: AK817_RS17620

12. 5-Nucleotidase (dCMP), EC 3.1.3.5, 3.1.3.89
   dCMP + H2O -> Deoxycytidine + phosphate  (cytosol)
   Genes: AK817_RS17620

13. Deoxycytidine Deaminase, EC 3.5.4.5
   Deoxycytidine + H2O + H+ -> Deoxyuridine + Ammonium  (cytosol)
   Genes: (WP_000553555.1 or AK817_RS01865) or AK817_RS17855

14. 5-Nucleotidase (CMP), EC 3.1.3.5, 3.1.3.91
   CMP + H2O -> Cytidine + phosphate  (cytosol)
   Genes: AK817_RS17620

15. Cytidine Deaminase, EC 3.5.4.5
   Cytidine + H2O + H+ -> Ammonium + Uridine  (cytosol)
   Genes: (WP_000553555.1 or AK817_RS01865) or AK817_RS17855

16. 5-Nucleotidase (dTMP), EC 3.1.3.35, 3.1.3.5, 3.1.3.89
   dTMP + H2O -> phosphate + Thymidine  (cytosol)
   Genes: AK817_RS17620

Genes: WP_000963837.1, AK817_RS16905, WP_001295686.1, WP_000553555.1, AK817_RS01865, AK817_RS17855, AK817_RS13340, AK817_RS27465, AK817_RS10220, WP_000976070.1, AK817_RS07095, WP_000892317.1, WP_001305111.1, AK817_RS17620, AK817_RS04930, AK817_RS11380, WP_000045177.1, AK817_RS14950, WP_000477808.1